One subsystem of PR_SR_Cellulose (itsamit/BovineGut), a genome-scale metabolic model of an organism or community that the file does not name: 6 reactions and 1 gene.
The model file names no subsystems; reactions are grouped by the subsystem or pathway that their identifiers have in BiGG, VMH, KEGG or MetaCyc, so a group may be only a fragment of its pathway.

reaction | equation | compartment | EC | gene rule | PMID
hydroxycinnamoyl CoA anthocyanidin 3 5 diglucoside 5 O glucoside 6 O hydroxycinnamoyltransferase | 4-Coumaroyl-CoA + Pelargonin ⇌ Pelargonidin 3-O-beta-D-glucoside 5-O-(6-coumaroyl-beta-D-glucoside) + CoA | c0sr | 2.3.1.153 | fig|6666666.1104745.peg.893 | -
hydroxycinnamoyl CoA anthocyanidin 3 5 diglucoside 5 O glucoside 6 O hydroxycinnamoyltransferase | Caffeoyl-CoA + Cyanin ⇌ Cyanidin 3-glucoside 5-caffeoylglucoside + CoA | c0sr | 2.3.1.153 | fig|6666666.1104745.peg.893 | -
hydroxycinnamoyl CoA anthocyanidin 3 5 diglucoside 5 O glucoside 6 O hydroxycinnamoyltransferase | Delphin + Caffeoyl-CoA ⇌ Delphinidin 3-glucoside 5-caffoyl-glucoside + CoA | c0sr | 2.3.1.153 | fig|6666666.1104745.peg.893 | -
hydroxycinnamoyl CoA anthocyanidin 3 5 diglucoside 5 O glucoside 6 O hydroxycinnamoyltransferase | 4-Coumaroyl-CoA + Delphin ⇌ Delphinidin 3-O-beta-D-glucoside 5-O-(6-coumaroyl-beta-D-glucoside) + CoA | c0sr | 2.3.1.153 | fig|6666666.1104745.peg.893 | -
hydroxycinnamoyl CoA anthocyanidin 3 5 diglucoside 5 O glucoside 6 O hydroxycinnamoyltransferase | Caffeoyl-CoA + Pelargonin ⇌ Pelargonidin 3-glucoside 5-caffeoylglucoside + CoA | c0sr | 2.3.1.153 | fig|6666666.1104745.peg.893 | -
hydroxycinnamoyl CoA anthocyanidin 3 5 diglucoside 5 O glucoside 6 O hydroxycinnamoyltransferase | 4-Coumaroyl-CoA + Cyanin ⇌ Cyanidin 3-O-beta-D-glucoside 5-O-(6-coumaroyl-beta-D-glucoside) + CoA | c0sr | 2.3.1.153 | fig|6666666.1104745.peg.893 | -

Subsystem: Anthocyanin biosynthesis